One subsystem of M_xanthus_V4_efflux_P_Yeast (BondonMickael/M_xanthus-E_coli-Predation), a genome-scale metabolic model of an organism or community that the file does not name: 4 reactions and 13 genes.
The model file names no subsystems; reactions are grouped by the subsystem or pathway that their identifiers have in BiGG, VMH, KEGG or MetaCyc, so a group may be only a fragment of its pathway.

1. propanoyl-CoA:oxaloacetate C-propanoyltransferase (thioester-hydrolysing, 1-carboxyethyl-forming) [c], EC 2.3.3.5, 4.1.3.31
   2-Methylcitrate + CoA + H+ ⇌ H2O + Oxaloacetate + Propionyl-CoA  (cytosol)
   Genes: MXAN_0407

2. Propionyladenylate:CoA propionyltransferase [c], EC 6.2.1.17, 6.2.1.1
   Propionyladenylate + CoA → AMP + H+ + Propionyl-CoA  (cytosol)
   Genes: MXAN_5856 and MXAN_0949 and MXAN_2570

3. Propane-1,3-diol:NAD+ 1-oxidoreductase, EC 1.1.1.202, 1.1.1.1
   H+ + NADH + Propanal ⇌ Optal + NAD  (cytosol)
   Genes: MXAN_0456 and MXAN_7323 and MXAN_5629 and MXAN_2314 and MXAN_6791 and MXAN_2282 and MXAN_4266 and MXAN_2881

4. Acetoacetyl-CoA:acetate CoA-transferase, EC 2.8.3.8, 2.8.3.-
   Acetoacetyl-CoA + Acetate → Acetoacetate + Acetyl-CoA  (cytosol)
   Genes: MXAN_3790

Genes: MXAN_0407, MXAN_5856, MXAN_0949, MXAN_2570, MXAN_0456, MXAN_7323, MXAN_5629, MXAN_2314, MXAN_6791, MXAN_2282, MXAN_4266, MXAN_2881, MXAN_3790

Subsystem: Propanoate metabolism